One subsystem of Gut microbiome atlas model msp_0059, a genome-scale metabolic model of Barnesiella intestinihominis (metagenomic species pangenome msp_0059): 9 reactions.
The model file names no subsystems; reactions are grouped by the subsystem or pathway that their identifiers have in BiGG, VMH, KEGG or MetaCyc, so a group may be only a fragment of its pathway.

1. 4-Carboxymethylenebut-2-en-4-olide lactonohydrolase, EC 3.1.1.45
   H2O + 4-Carboxymethylenebut-2-en-4-olide -> H+ + Maleylacetate  (cytosol)

2. 1,3,4,6-Tetrachloro-1,4-cyclohexadiene chlorohydrolase, EC 3.8.1.5
   H2O + 1,3,4,6-Tetrachloro-1,4-cyclohexadiene <-> H+ + Cl- + 2,4,5-Trichloro-2,5-cyclohexadiene-1-ol  (cytosol)

3. rxn03671, EC 3.8.1.5
   H2O + 2,4,5-Trichloro-2,5-cyclohexadiene-1-ol <-> H+ + Cl- + 2,5-Dichloro-2,5-cyclohexadiene-1,4-diol  (cytosol)

4. beta-hexachlorocyclohexane halidohydrolase, EC 3.8.1.5
   H2O + beta-BHC <-> H+ + Cl- + beta-2,3,4,5,6-Pentachlorocyclohexanol  (cytosol)

5. beta-2,3,4,5,6-Pentachlorocyclohexanol halidohydrolase, EC 3.8.1.5
   H2O + beta-2,3,4,5,6-Pentachlorocyclohexanol <-> H+ + Cl- + beta-2,3,5,6-Tetrachloro-1,4-cyclohexanediol  (cytosol)

6. Protoanemonin lactonohydrolase, EC 3.1.1.45
   H2O + Protoanemonin -> H+ + cis-Acetylacrylate  (cytosol)

7. rxn03801, EC 3.1.1.45
   H2O + cis-2-Chlorodienelactone -> H+ + 2-Chloromaleylacetate  (cytosol)

8. 4-carboxymethylenebut-2-en-4-olide lactonohydrolase, EC 3.1.1.45
   H2O + 2,5-Dichloro-carboxymethylenebut-2-en-4-olide -> H+ + 2,5-Dichloro-4-oxohex-2-enedioate  (cytosol)

9. 4-carboxymethylenebut-2-en-4-olide lactonohydrolase, EC 3.1.1.45
   H2O + trans-4-Carboxymethylenebut-2-en-4-olide -> H+ + Maleylacetate  (cytosol)

Subsystem: Chlorocyclohexane and chlorobenzene degradation